One subsystem of Lreu_ra_ke (Lactobacillus_reuteri_MM41A_GEM), a genome-scale metabolic model of Limosilactobacillus reuteri: 9 reactions and 7 genes.

1. 5,10-Methylenetetrahydrofolate:glycine hydroxymethyltransferase
   H2O + Glycine + 5,10-Methylenetetrahydrofolate <-> L-Serine + Tetrahydrofolate  (unknownCompartment1)
   Genes: MBLCLPDI_00504
   Note: Included by getKEGGModelFromOrganism (using HMMs)

2. Formate:tetrahydrofolate ligase (ADP-forming)
   ATP + Formate + Tetrahydrofolate <-> ADP + Orthophosphate + 10-Formyltetrahydrofolate  (unknownCompartment1)
   Genes: MBLCLPDI_00137
   Note: Included by getKEGGModelFromOrganism (using HMMs)

3. 5,10-Methenyltetrahydrofolate 5-hydrolase (decyclizing)
   H2O + 5,10-Methenyltetrahydrofolate <-> H+ + 10-Formyltetrahydrofolate  (unknownCompartment1)
   Genes: MBLCLPDI_01316
   Note: Included by getKEGGModelFromOrganism (using HMMs)

4. 10-Formyltetrahydrofolate:L-methionyl-tRNA N-formyltransferase
   10-Formyltetrahydrofolate + L-Methionyl-tRNA <-> Tetrahydrofolate + N-Formylmethionyl-tRNA  (unknownCompartment1)
   Genes: MBLCLPDI_01304
   Note: Included by getKEGGModelFromOrganism (using HMMs)

5. 10-formyltetrahydrofolate:5'-phosphoribosylglycinamide formyltransferase
   10-Formyltetrahydrofolate + 5'-Phosphoribosylglycinamide <-> Tetrahydrofolate + 5'-Phosphoribosyl-N-formylglycinamide  (unknownCompartment1)
   Genes: MBLCLPDI_00149
   Note: Included by getKEGGModelFromOrganism (using HMMs)

6. rxn03005
   H2O + 5,10-Methenyltetrahydrofolate + 5'-Phosphoribosylglycinamide <-> Tetrahydrofolate + 5'-Phosphoribosyl-N-formylglycinamide  (unknownCompartment1)
   Genes: MBLCLPDI_00149
   Note: Included by getKEGGModelFromOrganism (using HMMs)

7. 10-Formyltetrahydrofolate:5'-phosphoribosyl-5-amino-4-imidazolecarboxamide formyltransferase
   10-Formyltetrahydrofolate + 1-(5'-Phosphoribosyl)-5-amino-4-imidazolecarboxamide <-> Tetrahydrofolate + 1-(5'-Phosphoribosyl)-5-formamido-4-imidazolecarboxamide  (unknownCompartment1)
   Genes: MBLCLPDI_00150
   Note: Included by getKEGGModelFromOrganism (using HMMs)

8. 5,10-methylenetetrahydrofolate:NADP+ oxidoreductase
   NADP+ + 5,10-Methylenetetrahydrofolate <-> NADPH + 5,10-Methenyltetrahydrofolate  (unknownCompartment1)
   Genes: MBLCLPDI_01316
   Note: Included by getKEGGModelFromOrganism (using HMMs)

9. 5,10-Methylenetetrahydrofolate:dUMP C-methyltransferase
   5,10-Methylenetetrahydrofolate + dUMP <-> dTMP + Dihydrofolate  (unknownCompartment1)
   Genes: MBLCLPDI_00857
   Note: Included by getKEGGModelFromOrganism (using HMMs)

Subsystem: One carbon pool by folate